4,5-dichlorocatechol degradation in an organism or community that the file does not name
Subsystem of EL (cumbof/muODE), a genome-scale metabolic model of an organism or community that the file does not name. It holds 3 reactions and 1 gene.

- H+ + NADH + Maleylacetate → NAD + 3-Oxoadipate in the cytosol. 3-oxoadipate:NAD+ oxidoreductase (EC 1.3.1.32), encoded by CP001726_1_1834.
- H+ + NADPH + Maleylacetate → NADP + 3-Oxoadipate in the cytosol. 3-oxoadipate:NADP+ oxidoreductase (EC 1.3.1.32), encoded by CP001726_1_1834.
- H+ + NADH + 5-Methylmaleylacetate → NAD + 2-Methyl-3-oxoadipate in the cytosol. maleylacetate reductase (EC 1.3.1.32), encoded by CP001726_1_1834.